Sphingolipid metabolism in Escherichia coli H120
Subsystem of AGORA2 Escherichia coli H120, a genome-scale metabolic model of Escherichia coli H120, version 2.01. It holds 10 reactions and 6 genes.

reaction | equation | compartment | EC | gene rule | PMID
N-Acetyl-D-galactosaminyl-(N-acetylneuraminyl)-D-galactosyl-D-glucosylceramide Hydrolase | N-Acetyl-D-galactosaminyl-1,4-beta-N-acetylneuraminyl-2,3-alpha-D- galactosyl-1,4-beta-D-glucosylceramide + H2O <-> N-acetylneuraminate + GA2 | cytosol | - | WP_000871517.1 | -
(N-Acetylneuraminyl)-D-galactosyl-D-glucosylceramide hydrolase | beta-D-Galactosyl-1,4-beta-D-glucosylceramide + N-acetylneuraminate <-> alpha-N-acetylneuraminosyl-(2->3)-beta-D-galactosyl-(1->4)-beta-D-glucosylceramide(1-) + H2O | cytosol | - | WP_000871517.1 | -
beta-D-Galactosyl-1,4-beta-D-glucosylceramide galactohydrolase | beta-D-Galactosyl-1,4-beta-D-glucosylceramide + H2O <-> D-Galactose + D-glucosyl-N-acylsphingosine | cytosol | - | EREG_RS08760 | -
beta-D-Galactosyl-1,4-beta-D-glucosylceramide galactohydrolase | beta-D-Galactosyl-1,4-beta-D-glucosylceramide + H2O <-> beta D-Galactose + D-glucosyl-N-acylsphingosine | cytosol | - | EREG_RS08760 | -
Sialidase, Cytosol (Neu2) | N-acetylneuraminosyl-D-galactosyl-N-acetyl-D-galactosaminyl-(N-acetylneuraminosyl)-D-galactosyl-D-glucosylceramide dianion + H2O -> N-acetylneuraminate + ganglioside GM1 | cytosol | - | WP_000871517.1 | -
Serine C-Palmitoyltransferase | H+ + Palmitoyl-CoA (n-C16:0CoA) + L-serine -> (2S)-1-hydroxy-3-oxooctadecan-2-aminium + CO2 + CoA | cytosol | 2.3.1.50 | WP_000184821.1 | -
S-Adenosyl-L-Methionine:Methylethanolamine Phosphate N-Methyltransferase | N-methylethanolaminium phosphate(1-) + S-Adenosyl-L-methionine <-> Phosphodimethylethanolamine + S-Adenosyl-L-homocysteine + 2 H+ | cytosol | 2.1.1.103 | WP_000139046.1 | -
S-Adenosyl-L-Methionine:Phosphodimethylethanolamine N-Methyltransferase | Phosphodimethylethanolamine + S-Adenosyl-L-methionine <-> S-Adenosyl-L-homocysteine + choline phosphate(1-) | cytosol | 2.1.1.103 | WP_000139046.1 | -
Sphingomyelin Phosphodiesterase | H2O + sphingomyelin betaine -> choline phosphate(1-) + N-acylsphingosine + H+ | cytosol | 3.1.4.12 | EREG_RS11605 | -
Sphingomyelin Synthase (Homo Sapiens) | N-acylsphingosine + Phosphatidylcholine -> diglyceride + sphingomyelin betaine | cytosol | - | WP_000461657.1 | -